Cardiolipin Biosynthesis CL(i-12:0/a-17:0/i-15:0/i-21:0)[rac] (SMP0420094)

Organism: Mus musculus
Category: Metabolite Pathway / Metabolic

Summary
Cardiolipin (CL) is an important component of the inner mitochondrial membrane where it constitutes about 20% of the total lipid composition. It is essential for the optimal function of numerous enzymes that are involved in mitochondrial energy metabolism (Wikipedia). Cardiolipin biosynthesis occurs mainly in the mitochondria, but there also exists an alternative synthesis route for CDP-diacylglycerol that takes place in the endoplasmic reticulum. This second route may supplement this pathway. All membrane-localized enzymes are coloured dark green in the image. First, dihydroxyacetone phosphate (or glycerone phosphate) from glycolysis is used by the cytosolic enzyme glycerol-3-phosphate dehydrogenase [NAD(+)] to synthesize sn-glycerol 3-phosphate. Second, the mitochondrial outer membrane enzyme glycerol-3-phosphate acyltransferase esterifies an acyl-group to the sn-1 position of sn-glycerol 3-phosphate to form 1-acyl-sn-glycerol 3-phosphate (lysophosphatidic acid or LPA). Third, the enzyme 1-acyl-sn-glycerol-3-phosphate acyltransferase converts LPA into phosphatidic acid (PA or 1,2-diacyl-sn-glycerol 3-phosphate) by esterifying an acyl-group to the sn-2 position of the glycerol backbone. PA is then transferred to the inner mitochondrial membrane to continue cardiolipin synthesis. Fourth, magnesium-dependent phosphatidate cytidylyltransferase catalyzes the conversion of PA into CDP-diacylglycerol. Fifth, CDP-diacylglycerol--glycerol-3-phosphate 3-phosphatidyltransferase synthesizes phosphatidylglycerophosphate (PGP). Sixth, phosphatidylglycerophosphatase and protein-tyrosine phosphatase dephosphorylates PGP to form phosphatidylglycerol (PG). Last, cardiolipin synthase catalyzes the synthesis of cardiolipin by transferring a phosphatidyl group from a second CDP-diacylglycerol to PG. It requires a divalent metal cation cofactor.

Proteins
Glycerol-3-phosphate dehydrogenase [NAD(+)], cytoplasmic (Gpd1, P13707); Glycerol-3-phosphate dehydrogenase [NAD(+)], cytoplasmic (Gpd1, Q5DTS5); 1-Acyl-sn-glycerol-3-phosphate acyltransferase epsilon (Agpat5, Q9D1E8); 1-acyl-sn-glycerol-3-phosphate acyltransferase epsilon (Agpat5, Q8CGN6); Phosphatidate cytidylyltransferase 2 (Cds2, Q99L43); Phosphatidate cytidylyltransferase 2 (Cds2, Q6NSU1); CDP-diacylglycerol--glycerol-3-phosphate 3-phosphatidyltransferase, mitochondrial (Pgs1, Q8BHF7); CDP-diacylglycerol--glycerol-3-phosphate 3-phosphatidyltransferase, mitochondrial (Pgs1, Q8R4R7); Phosphatidylglycerophosphatase and protein-tyrosine phosphatase 1 (Ptpmt1, Q66GT5); Phosphatidylglycerophosphatase and protein-tyrosine phosphatase 1 (Ptpmt1, Q9D622); Glycerol-3-phosphate acyltransferase; Cardiolipin synthase

Genes in the diagram
Gpam, Crls1

Metabolites
Anteisoheptadecanoyl-CoA; CDP-DG(i-12:0/a-17:0); CDP-DG(i-15:0/i-21:0); Coenzyme A; Cytidine monophosphate; Cytidine triphosphate; Dihydroxyacetone phosphate; Glycerol 3-phosphate; Hydrogen Ion; Isododecanoyl-CoA; LysoPA(i-12:0/0:0); NAD; NADH; PA(i-12:0/a-17:0); PG(16:0/16:0); PGP(i-12:0/a-17:0); Phosphate; Pyrophosphate; Water

Reactions among these elements
1. Dihydroxyacetone phosphate + NADH => Glycerol 3-phosphate + NAD; enzyme: Glycerol-3-phosphate dehydrogenase [NAD(+)], cytoplasmic (Gpd1)
2. Isododecanoyl-CoA + Glycerol 3-phosphate => Coenzyme A + LysoPA(i-12:0/0:0); enzyme: Glycerol-3-phosphate acyltransferase
3. LysoPA(i-12:0/0:0) + Anteisoheptadecanoyl-CoA => PA(i-12:0/a-17:0) + Coenzyme A; enzyme: 1-Acyl-sn-glycerol-3-phosphate acyltransferase epsilon
4. Cytidine triphosphate + PA(i-12:0/a-17:0) => Pyrophosphate + CDP-DG(i-12:0/a-17:0); enzyme: Phosphatidate cytidylyltransferase 2
5. CDP-DG(i-12:0/a-17:0) + Glycerol 3-phosphate => PGP(i-12:0/a-17:0) + Cytidine monophosphate; enzyme: CDP-diacylglycerol--glycerol-3-phosphate 3-phosphatidyltransferase, mitochondrial

References
PMID 3027100, PMID 3755721, PMID 3015943, PMID 1721057, PMID 16682971, PMID 16141072